One subsystem of AGORA2 Salmonella enterica subsp enterica serovar Javiana str CFSAN001992, a genome-scale metabolic model of Salmonella enterica subsp enterica serovar Javiana str CFSAN001992, version 2.01: 23 reactions and 34 genes.

- 2 ATP + L-glutamine + H2O + Bicarbonate → 2 ADP + Carbamoyl phosphate + L-glutamate + 2 H+ + phosphate in the cytosol. Carbamoyl-Phosphate Synthase (Glutamine-Hydrolysing) (EC 6.3.5.5), encoded by SEEJ0720_RS29055 and SEEJ0720_RS29050.
- L-aspartate + Carbamoyl phosphate → N-Carbamoyl-L-aspartate + H+ + phosphate in the cytosol. aspartate carbamoyltransferase (EC 2.1.3.2), encoded by (WP_000013034.1 or SEEJ0720_RS39400) or SEEJ0720_RS39395.
- (S)-dihydroorotate + H2O ⇌ N-Carbamoyl-L-aspartate + H+ in the cytosol. Dihydroorotase (EC 3.5.2.3), encoded by (WP_000126600.1 or SEEJ0720_RS35230 or WP_000459926.1) or (WP_001528787.1 or SEEJ0720_RS35740).
- ATP + L-glutamine + H2O + UTP → ADP + CTP + L-glutamate + 2 H+ + phosphate in the cytosol. CTP Synthase (Glutamine) (EC 6.3.4.2), encoded by SEEJ0720_RS25260 or (WP_001527949.1 or SEEJ0720_RS28050).
- (S)-dihydroorotate + Ubiquinone-8 → Orotate + Ubiquinol-8 in the cytosol. dihydoorotic acid dehydrogenase (quinone8) (EC 1.3.5.2), encoded by SEEJ0720_RS43490.
- Orotate + 5-Phospho-alpha-D-ribose 1-diphosphate → Orotidine 5-phosphate + Diphosphate in the cytosol. Orotidine-5-phosphate pyrophosphate phosphoribosyltransferase (EC 2.4.2.10), encoded by (SEEJ0720_RS42065 or WP_000806167.1) or (WP_000334205.1 or SEEJ0720_RS39835).
- H+ + Orotidine 5-phosphate → CO2 + UMP in the cytosol. Orotidine-5-Phosphate Decarboxylase (EC 4.1.1.23), encoded by WP_023139957.1 or SEEJ0720_RS36065.
- (S)-dihydroorotate + Menaquinone 8 → Menaquinol 8 + Orotate in the cytosol. dihydroorotic acid (menaquinone-8) (EC 1.3.5.2), encoded by SEEJ0720_RS43490.
- ATP + Uridine → ADP + H+ + UMP in the cytosol. Uridine Kinase (ATP:Uridine) (EC 2.7.1.213, 2.7.1.48), encoded by SEEJ0720_RS37665 or WP_000132082.1 or (SEEJ0720_RS30650 or WP_001528078.1).
- Cytidine + dCTP → CMP + dCDP + H+ in the cytosol. cytidine kinase (dCTP:Cytidine) (EC 2.7.1.48), encoded by SEEJ0720_RS37665 or (WP_001528078.1 or SEEJ0720_RS30650).
- Cytidine + dUTP → CMP + dUDP + H+ in the cytosol. cytidine kinase (dUTP:Cytidine) (EC 2.7.1.48), encoded by SEEJ0720_RS37665 or (WP_001528078.1 or SEEJ0720_RS30650).
- Cytidine + dATP → CMP + dADP + H+ in the cytosol. cytidine kinase (dATP:Cytidine) (EC 2.7.1.48), encoded by SEEJ0720_RS37665 or (SEEJ0720_RS30650 or WP_001528078.1).
- Cytidine + dGTP → CMP + dGDP + H+ in the cytosol. cytidine kinase (dGTP:Cytidine) (EC 2.7.1.48), encoded by SEEJ0720_RS37665 or (WP_001528078.1 or SEEJ0720_RS30650).
- Cytidine + dTTP → CMP + dTDP + H+ in the cytosol. cytidine kinase (dTTP:Cytidine) (EC 2.7.1.48), encoded by SEEJ0720_RS37665 or (SEEJ0720_RS30650 or WP_001528078.1).
- GTP + Uridine → GDP + H+ + UMP in the cytosol. uridine kinase (GTP:Uridine) (EC 2.7.1.48), encoded by SEEJ0720_RS37665 or WP_000132082.1 or (WP_001528078.1 or SEEJ0720_RS30650).
- ITP(3-) + Uridine → H+ + IDP(3-) + UMP in the cytosol. uridine kinase (ITP:Uridine) (EC 2.7.1.48), encoded by SEEJ0720_RS37665 or WP_000132082.1 or (SEEJ0720_RS30650 or WP_001528078.1).
- Uridine + UTP → H+ + UDP + UMP in the cytosol. uridine kinase (UTP:Uridine) (EC 2.7.1.48), encoded by SEEJ0720_RS37665 or (WP_001528078.1 or SEEJ0720_RS30650).
- dCTP + Uridine → dCDP + H+ + UMP in the cytosol. uridine kinase (dCTP:Uridine) (EC 2.7.1.48), encoded by SEEJ0720_RS37665 or (SEEJ0720_RS30650 or WP_001528078.1).
- dUTP + Uridine → dUDP + H+ + UMP in the cytosol. uridine kinase (dUTP:Uridine) (EC 2.7.1.48), encoded by SEEJ0720_RS37665 or (SEEJ0720_RS30650 or WP_001528078.1).
- dATP + Uridine → dADP + H+ + UMP in the cytosol. uridine kinase (dATP:Uridine) (EC 2.7.1.48), encoded by SEEJ0720_RS37665 or (WP_001528078.1 or SEEJ0720_RS30650).
- dGTP + Uridine → dGDP + H+ + UMP in the cytosol. uridine kinase (dGTP:Uridine) (EC 2.7.1.48), encoded by SEEJ0720_RS37665 or (WP_001528078.1 or SEEJ0720_RS30650).
- dTTP + Uridine → dTDP + H+ + UMP in the cytosol. uridine kinase (dTTP:Uridine) (EC 2.7.1.48), encoded by SEEJ0720_RS37665 or (SEEJ0720_RS30650 or WP_001528078.1).
- alpha-D-Ribose 5-phosphate + uracil ⇌ H2O + Pseudouridine 5-phosphate in the cytosol. yUMP synthetase (EC 4.2.1.70), encoded by (SEEJ0720_RS39805 and SEEJ0720_RS28080) or (SEEJ0720_RS41925 and SEEJ0720_RS28915 and SEEJ0720_RS36130 and (WP_000846319.1 or SEEJ0720_RS35350) and (WP_000079130.1 or SEEJ0720_RS43245) and SEEJ0720_RS30495).

Subsystem: Pyrimidine synthesis